One subsystem of Hyphomicrobium-nitrativorans (paromita98/RECONSTRUCTION-OF-GENOME-SCALE-METABOLIC-MODEL), a genome-scale metabolic model of Hyphomicrobium nitrativorans: 79 reactions and 8 genes.

- H2O + NADP + 2,5-Dioxopentanoate <=> 2 H+ + 2-Oxoglutarate + NADPH in the cytosol. 2,5-dioxopentanoate:NADP+ 5-oxidoreductase (EC 1.2.1.3, 1.1.1.70), encoded by NC_022997_1_1481187_1479733 or NC_022997_1_2173854_2172439 or NC_022997_1_2432371_2430950 or NC_022997_1_2652127_2653641.
- NAD + Ethanol <=> H+ + NADH + Acetaldehyde in the cytosol. Ethanol:NAD+ oxidoreductase (EC 1.1.1.1), no gene assigned.
- H2O + NAD + Acetaldehyde => 2 H+ + NADH + Acetate in the cytosol. Acetaldehyde:NAD+ oxidoreductase (EC 1.2.1.3, 1.1.1.70), encoded by NC_022997_1_1481145_1479736 or NC_022997_1_2173845_2172439 or NC_022997_1_2432371_2430950 or NC_022997_1_2652127_2653641.
- 2 H+ + NADH + beta-Alanine <=> H2O + NAD + 3-Aminopropanal in the cytosol. 3-aminopropanal:NAD+ oxidoreductase (EC 1.2.1.3, 1.1.1.70), encoded by NC_022997_1_1481145_1479736 or NC_022997_1_2173845_2172439 or NC_022997_1_2432371_2430950 or NC_022997_1_2652127_2653641.
- NAD + Glycerol <=> H+ + NADH + D-Glyceraldehyde in the cytosol. Glycerol:NAD+ oxidoreductase (EC 1.1.1.1), no gene assigned.
- H2O + NAD + D-Glyceraldehyde => 2 H+ + NADH + Glycerate in the cytosol. D-Glyceraldehyde:NAD+ oxidoreductase (EC 1.2.1.3, 1.1.1.70), encoded by NC_022997_1_1481145_1479736 or NC_022997_1_2173845_2172439 or NC_022997_1_2432371_2430950 or NC_022997_1_2652127_2653641.
- H2O + NADP + 4-Aminobutanal => 2 H+ + NADPH + GABA in the cytosol. 4-Aminobutyraldehyde:NAD+ oxidoreductase (EC 1.2.1.3, 1.1.1.70), encoded by NC_022997_1_1481145_1479736 or NC_022997_1_2173845_2172439 or NC_022997_1_2432371_2430950 or NC_022997_1_2652127_2653641.
- NAD + Retinol <=> H+ + NADH + Retinal in the cytosol. Retinol:NAD+ oxidoreductase (EC 1.1.1.105), encoded by NC_022997_1_3631641_3630841.
- H2O + O2 + Tryptamine => H2O2 + NH3 + Indoleacetaldehyde in the cytosol. Tryptamine:oxygen oxidoreductase(deaminating)(flavin-containing) (EC 1.4.3.4, 1.4.3.9), no gene assigned.
- H2O + NAD + Indoleacetaldehyde <=> 2 H+ + NADH + Indoleacetate in the cytosol. Indole-3-acetaldehyde:NAD+ oxidoreductase (EC 1.2.1.3, 1.1.1.70), encoded by NC_022997_1_1481145_1479736 or NC_022997_1_2173845_2172439 or NC_022997_1_2432371_2430950 or NC_022997_1_2652127_2653641.
- UDPglucuronate + Estrone <=> UDP + Estrone glucuronide in the cytosol. UDPglucuronate beta-D-glucuronosyltransferase(acceptor-unspecific) (EC 2.4.1.17), no gene assigned.
- H+ + NADH + Propanal <=> NAD + Optal in the cytosol. Propane-1,3-diol:NAD+ 1-oxidoreductase (EC 1.1.1.1), no gene assigned.
- H2O + O2 + Tyramine => H2O2 + NH3 + 4-Hydroxyphenylacetaldehyde in the cytosol. Tyramine:oxygen oxidoreductase(deaminating)(flavin-containing) (EC 1.4.3.4, 1.4.3.9), no gene assigned.
- NAD + Tyrosol <=> H+ + NADH + 4-Hydroxyphenylacetaldehyde in the cytosol. 4-Hydroxyphenylethanol:NAD+ oxidoreductase (EC 1.1.1.1), no gene assigned.
- 2 H+ + 2 UDPglucuronate + Bilirubin => 2 UDP + Bilirubin-bisglucuronoside in the cytosol. UDPglucuronate beta-D-glucuronosyltransferase(acceptor-unspecific) (EC 2.4.1.17), no gene assigned.
- UDPglucuronate + Androsterone <=> UDP + Androsterone glucuronide in the cytosol. UDPglucuronate beta-D-glucuronosyltransferase(acceptor-unspecific) (EC 2.4.1.17), no gene assigned.
- UDPglucuronate + Testosterone <=> UDP + Testosterone glucuronide in the cytosol. 17beta-hydroxysteroid UDP-glucuronosyltransferase (EC 2.4.1.17), no gene assigned.
- H2O + O2 + Aminoacetone => H2O2 + NH3 + 2-Oxopropanal in the cytosol. Aminoacetone:oxygen oxidoreductase(deaminating)(flavin-containing) (EC 1.4.3.4, 1.4.3.9), no gene assigned.
- H2O + O2 + Arterenol => H2O2 + NH3 + 3,4-Dihydroxymandelaldehyde in the cytosol. 4-[(1R)-2-Amino-1-hydroxyethyl]-1,2-benzenediol:oxygen oxidoreductase(deaminating)(flavin-containing) (EC 1.4.3.4, 1.4.3.9), no gene assigned.
- NAD + 3,4-Dihydroxyphenylethyleneglycol <=> H+ + NADH + 3,4-Dihydroxymandelaldehyde in the cytosol. 3,4-Dihydroxyphenylethyleneglycol:NAD+ oxidoreductase (EC 1.1.1.1), no gene assigned.
- H2O + NAD + 3,4-Dihydroxymandelaldehyde <=> 2 H+ + NADH + Dihydroxymandelic acid in the cytosol. 3,4-Dihydroxymandelaldehyde:NAD+ oxidoreductase (EC 1.2.1.3, 1.1.1.70), encoded by NC_022997_1_1481145_1479736 or NC_022997_1_2173845_2172439 or NC_022997_1_2432371_2430950 or NC_022997_1_2652127_2653641.
- H2O + NAD + 4-Aminobutanal => 2 H+ + NADH + GABA in the cytosol. 4-aminobutanal:NAD+ 1-oxidoreductase (EC 1.2.1.3, 1.1.1.70), encoded by NC_022997_1_1481145_1479736 or NC_022997_1_2173845_2172439 or NC_022997_1_2432371_2430950 or NC_022997_1_2652127_2653641.
- NAD + 2-phenylethanol <=> H+ + NADH + alpha-Tolualdehyde in the cytosol. Phenylethylalcohol:NAD+ oxidoreductase (EC 1.1.1.1), no gene assigned.
- H2O + O2 + Phenethylamine => H2O2 + NH3 + alpha-Tolualdehyde in the cytosol. Phenethylamine:oxygen oxidoreductase (deaminating) (EC 1.4.3.4, 1.4.3.9), no gene assigned.
- H+ + UDPglucuronate + Tretin M => UDP + Retinoyl glucuronide in the cytosol. rxn02078 (EC 2.4.1.17), no gene assigned.
- H2O + O2 + Serotonin => H2O2 + NH3 + 5-Hydroxyindoleacetaldehyde in the cytosol. 5-Hydroxytryptamine:oxygen oxidoreductase(deaminating)(flavin-containing) (EC 1.4.3.4, 1.4.3.9), no gene assigned.
- H2O + NAD + 5-Hydroxyindoleacetaldehyde <=> 2 H+ + NADH + 5-Hydroxyindoleacetate in the cytosol. 5-Hydroxyindoleacetaldehyde:NAD+ oxidoreductase (EC 1.2.1.3, 1.1.1.70), encoded by NC_022997_1_1481145_1479736 or NC_022997_1_2173845_2172439 or NC_022997_1_2432371_2430950 or NC_022997_1_2652127_2653641.
- H2O + O2 + L-Adrenaline => H2O2 + Methanamine + 3,4-Dihydroxymandelaldehyde in the cytosol. 4-[(1R)-1-Hydroxy-2-(methylamino)ethyl]-1,2-benzenediol:oxygen oxidoreductase(deaminating)(flavin-containing) (EC 1.4.3.4, 1.4.3.9), no gene assigned.
- H2O + NAD + 2-Propyn-1-al <=> 2 H+ + NADH + Propynoate in the cytosol. 2-Propyn-1-al:NAD+ oxidoreductase (EC 1.2.1.3, 1.1.1.70), encoded by NC_022997_1_1481145_1479736 or NC_022997_1_2173845_2172439 or NC_022997_1_2432371_2430950 or NC_022997_1_2652127_2653641.
- 2 H2O + NAD + Glucurone => 3 H+ + NADH + D-Glucarate in the cytosol. D-Glucuronolactone:NAD+ oxidoreductase (EC 1.2.1.3, 1.1.1.70), encoded by NC_022997_1_1481145_1479736 or NC_022997_1_2173845_2172439 or NC_022997_1_2432371_2430950 or NC_022997_1_2652127_2653641.
- UDPglucuronate + Estradiol <=> UDP + Estradiol-17beta 3-glucuronide in the cytosol. UDPglucuronate beta-D-glucuronosyltransferase(acceptor-unspecific) (EC 2.4.1.17), no gene assigned.
- H2O + NAD + 4-Trimethylammoniobutanal <=> 2 H+ + NADH + gamma-butyrobetaine in the cytosol. 4-Trimethylammoniobutanal:NAD+ 1-oxidoreductase (EC 1.2.1.3, 1.1.1.70), encoded by NC_022997_1_1481139_1479727 or NC_022997_1_2173845_2172439 or NC_022997_1_2432371_2430950 or NC_022997_1_2652127_2653641.
- H2O + NAD + 3-Oxo-2-methylpropanoate <=> 2 H+ + NADH + Methylmalonate in the cytosol. (S)-Methylmalonate semialdehyde:NAD+ oxidoreductase (EC 1.2.1.3, 1.1.1.70), encoded by NC_022997_1_1481145_1479736 or NC_022997_1_2173845_2172439 or NC_022997_1_2432371_2430950 or NC_022997_1_2652127_2653641.
- H2O + O2 + N-Acetylputrescine => H2O2 + NH3 + N4-Acetylaminobutanal in the cytosol. N-Acetylputrescine:oxygen oxidoreductase(deaminating)(flavin-containing) (EC 1.4.3.4, 1.4.3.9), no gene assigned.
- H2O + NAD + N4-Acetylaminobutanal <=> 2 H+ + NADH + 4-Acetamidobutanoate in the cytosol. N4-Acetylaminobutanal:NAD+ oxidoreductase (EC 1.2.1.3, 1.1.1.70), encoded by NC_022997_1_1481145_1479736 or NC_022997_1_2173845_2172439 or NC_022997_1_2432371_2430950 or NC_022997_1_2652127_2653641.
- H2O + NAD + Imidazole acetaldehyde <=> 2 H+ + NADH + 4-Imidazoleacetate in the cytosol. Imidazole acetaldehyde:NAD+ oxidoreductase (EC 1.2.1.3, 1.1.1.70), encoded by NC_022997_1_1481145_1479736 or NC_022997_1_2173845_2172439 or NC_022997_1_2432371_2430950 or NC_022997_1_2652127_2653641.
- H2O + O2 + Dopamine => H2O2 + NH3 + Protocatechuatealdehyde in the cytosol. 4-(2-Aminoethyl)-1,2-benzenediol:oxygen oxidoreductase(deaminating)(flavin-containing) (EC 1.4.3.4, 1.4.3.9), no gene assigned.
- H2O + NAD + Protocatechuatealdehyde <=> 2 H+ + NADH + Homoprotocatechuate in the cytosol. 3,4-Dihydroxyphenylacetaldehyde:NAD+ oxidoreductase (EC 1.2.1.3, 1.1.1.70), encoded by NC_022997_1_1481139_1479727 or NC_022997_1_2173845_2172439 or NC_022997_1_2432371_2430950 or NC_022997_1_2652127_2653641.
- UDPglucuronate + Etiocholan-3alpha-ol-17-one <=> UDP + Etiocholan-3alpha-ol-17-one 3-glucuronide in the cytosol. UDPglucuronate beta-D-glucuronosyltransferase(acceptor-unspecific) (EC 2.4.1.17), no gene assigned.
- UDPglucuronate + 2-Methoxyestrone <=> UDP + 2-Methoxyestrone 3-glucuronide in the cytosol. UDPglucuronate beta-D-glucuronosyltransferase(acceptor-unspecific) (EC 2.4.1.17), no gene assigned.
- UDPglucuronate + 2-Methoxyestradiol-17beta <=> UDP + 2-Methoxy-estradiol-17beta 3-glucuronide in the cytosol. UDPglucuronate beta-D-glucuronosyltransferase(acceptor-unspecific) (EC 2.4.1.17), no gene assigned.
- H2O + O2 + 3-Methylhistamine => H2O2 + NH3 + Methylimidazoleacetaldehyde in the cytosol. N-Methylhistamine:oxygen oxidoreductase (deaminating) (copper-containing) (EC 1.4.3.4, 1.4.3.9), no gene assigned.
- UDPglucuronate + Estriol <=> UDP + 16-Glucuronide-estriol in the cytosol. UDPglucuronate beta-D-glucuronosyltransferase(acceptor-unspecific) (EC 2.4.1.17), no gene assigned.
- NAD + 5beta-Cholestane-3alpha,7alpha,26-triol <=> H+ + NADH + 3alpha,7alpha-Dihydroxy-5beta-cholestan-26-al in the cytosol. rxn03282 (EC 1.1.1.1), no gene assigned.
- H2O + NAD + 3alpha,7alpha-Dihydroxy-5beta-cholestan-26-al <=> 2 H+ + NADH + 3alpha,7alpha-Dihydroxy-5beta-cholestanate in the cytosol. 3alpha,7alpha-Dihydroxy-5beta-cholestan-26-al:NAD+ oxidoreductase (EC 1.2.1.3, 1.1.1.70), encoded by NC_022997_1_1481145_1479736 or NC_022997_1_2173845_2172439 or NC_022997_1_2432371_2430950 or NC_022997_1_2652127_2653641.
- H2O + O2 + 3-Methoxytyramine => H2O2 + NH3 + 3-Methoxy-4-hydroxyphenylacetaldehyde in the cytosol. 3-Methoxytyramine:oxygen oxidoreductase (deaminating) (copper-containing) (EC 1.4.3.4, 1.4.3.9), no gene assigned.
- H2O + O2 + L-Normetanephrine => H2O2 + NH3 + 3-Methoxy-4-hydroxyphenylglycolaldehyde in the cytosol. L-Normetanephrine:oxygen oxidoreductase (deaminating) (copper-containing) (EC 1.4.3.4, 1.4.3.9), no gene assigned.
- H2O + NAD + 3-Methoxy-4-hydroxyphenylglycolaldehyde <=> 2 H+ + NADH + Vanillylmandelic acid in the cytosol. 3-Methoxy-4-hydroxyphenylglycolaldehyde:NAD+ oxidoreductase (EC 1.2.1.3, 1.1.1.70), encoded by NC_022997_1_1481145_1479736 or NC_022997_1_2173845_2172439 or NC_022997_1_2432371_2430950 or NC_022997_1_2652127_2653641.
- H2O + O2 + L-Metanephrine => H2O2 + Methanamine + 3-Methoxy-4-hydroxyphenylglycolaldehyde in the cytosol. L-Metanephrine:oxygen oxidoreductase (deaminating) (flavin-containing) (EC 1.4.3.4, 1.4.3.9), no gene assigned.
- O2 + 3-Hydroxykynurenamine => H2O2 + NH3 + Quinoline-4,8-diol in the cytosol. 3-Hydroxykynurenamine:oxygen oxidoreductase(deaminating)(flavin-containing) (EC 1.4.3.4, 1.4.3.9), no gene assigned.
- O2 + 5-Hydroxykynurenamine => H2O2 + NH3 + Quinoline-4,6-diol in the cytosol. 5-Hydroxykynurenamine:oxygen oxidoreductase(deaminating)(flavin-containing) (EC 1.4.3.4, 1.4.3.9), no gene assigned.
- H2O + NAD + 2-Chloroethanal <=> 2 H+ + NADH + Chloroacetic acid in the cytosol. Chloroacetaldehyde:NAD+ oxidoreductase (EC 1.2.1.3, 1.1.1.70), encoded by NC_022997_1_1481145_1479736 or NC_022997_1_2173845_2172439 or NC_022997_1_2432371_2430950 or NC_022997_1_2652127_2653641.
- NAD + Isoamyl alcohol <=> H+ + NADH + 3-Methylbutanal in the cytosol. 3-Methylbutanol:NAD(P) oxidoreductase (EC 1.1.1.1), no gene assigned.
- H2O + NAD + Perillaldehyde <=> 2 H+ + NADH + Perillic acid in the cytosol. Aldehyde:NAD+ oxidoreductase (EC 1.2.1.3, 1.1.1.70), encoded by NC_022997_1_1481145_1479736 or NC_022997_1_2173845_2172439 or NC_022997_1_2432371_2430950 or NC_022997_1_2652127_2653641.
- NAD + 1-Naphthalenemethanol <=> H+ + NADH + 1-Naphthaldehyde in the cytosol. 1-hydroxymethylnaphthalene:NAD+ oxidoreductase (EC 1.1.1.1), no gene assigned.
- NAD + (2-Naphthyl)methanol <=> H+ + NADH + 2-Naphthaldehyde in the cytosol. (2-naphthyl)methanol:NAD+ oxidoreductase (EC 1.1.1.1), no gene assigned.
- H+ + NADH + Chloral hydrate => H2O + NAD + Trichloroethanol in the cytosol. Trichloroethanol:NAD+ oxidoreductase (EC 1.1.1.1), no gene assigned.
- UDPglucuronate + Trichloroethanol <=> UDP + Urochloralic acid in the cytosol. UDP-glucuronate beta-D-glucuronosyltransferase (EC 2.4.1.17), no gene assigned.
- 3-phosphoadenylylsulfate + Phenol => H+ + Adenosine 3-5-bisphosphate + Arylsulfate in the cytosol. 3'-Phosphoadenylylsulfate:phenol sulfotransferase (EC 2.8.2.1), no gene assigned.
- H2O + NAD + octanal <=> 2 H+ + NADH + octanoate in the cytosol. 1-octanal dehydrogenase (NAD+) (EC 1.2.1.3, 1.1.1.70), encoded by NC_022997_1_1481145_1479736 or NC_022997_1_2173845_2172439 or NC_022997_1_2432371_2430950 or NC_022997_1_2652127_2653641.
- H2O + NAD + 1-Octanal <=> 2 H+ + NADH + octanoate in the cytosol. fatty aldehyde dehydrogenase (EC 1.2.1.3, 1.1.1.70), encoded by NC_022997_1_1481145_1479736 or NC_022997_1_2173845_2172439 or NC_022997_1_2432371_2430950 or NC_022997_1_2652127_2653641.
- UDPglucuronate + SN-38 <=> UDP + SN-38G in the cytosol. rxn11787 (EC 2.4.1.17), no gene assigned.
- UDPglucuronate + Codeine <=> UDP + Codeine-6-glucuronide in the cytosol. rxn11789 (EC 2.4.1.17), no gene assigned.
- UDPglucuronate + Morphine <=> UDP + Morphine-3-glucuronide in the cytosol. rxn11790 (EC 2.4.1.17), no gene assigned.
- UDPglucuronate + Morphine <=> UDP + Morphine-6-glucuronide in the cytosol. rxn11791 (EC 2.4.1.17), no gene assigned.
- H+ + NADH + Aldophosphamide <=> NAD + Alcophosphamide in the cytosol. alcophosphamide:NAD+ oxidoreductase (EC 1.1.1.1), no gene assigned.
- NAD + 2-Phenyl-1,3-propanediol monocarbamate <=> H+ + NADH + 3-Carbamoyl-2-phenylpropionaldehyde in the cytosol. 2-phenyl-1,3-propanediol monocarbamate:NAD+ oxidoreductase (EC 1.1.1.1), no gene assigned.
- NAD + 4-Hydroxy-5-phenyltetrahydro-1,3-oxazin-2-one <=> H+ + NADH + 5-Phenyl-1,3-oxazinane-2,4-dione in the cytosol. 4-hydroxy-5-phenyltetrahydro-1,3-oxazin-2-one:NAD+ oxidoreductase (EC 1.1.1.1), no gene assigned.
- H2O + O2 + Didemethylcitalopram => H2O2 + NH3 + Citalopram aldehyde in the cytosol. didemethylcitalopram:oxygen oxidoreductase(deaminating)(flavin-containing) (EC 1.4.3.4, 1.4.3.9), no gene assigned.
- H2O + O2 + Citalopram => H2O2 + Citalopram aldehyde + (CH3)2NH in the cytosol. Citalopram:oxygen oxidoreductase(deaminating)(flavin-containing) (EC 1.4.3.4, 1.4.3.9), no gene assigned.
- H2O + O2 + Demethylcitalopram => H2O2 + Methanamine + Citalopram aldehyde in the cytosol. Demethylcitalopram:oxygen oxidoreductase(deaminating)(flavin-containing) (EC 1.4.3.4, 1.4.3.9), no gene assigned.
- UDPglucuronate + ROH <=> UDP + Glucuronide in the cytosol. UDPglucuronate beta-D-glucuronosyltransferase (acceptor-unspecific) (EC 2.4.1.17), no gene assigned.
- NAD + trans-3-Chloro-2-propene-1-ol <=> H+ + NADH + 3-Chloroallyl aldehyde in the cytosol. trans-3-Chloro-2-propene-1-ol:NAD+ oxidoreductase (EC 1.1.1.1), no gene assigned.
- NAD + cis-3-Chloro-2-propene-1-ol <=> H+ + NADH + cis-3-Chloroallyl aldehyde in the cytosol. cis-3-Chloro-2-propene-1-ol:NAD+ oxidoreductase (EC 1.1.1.1), no gene assigned.
- H2O + UDPglucuronate => UDP + Glucuronate in the cytosol. UDP-glucuronate glucuronohydrolase (EC 2.4.1.17), no gene assigned.
- H2O + UDPglucuronate => UDP + beta-D-Glucuronic acid in the cytosol. UDP-glucuronate glucuronohydrolase (EC 2.4.1.17), no gene assigned.
- UDPglucuronate + 4-(Methylnitrosamino)-1-(3-pyridyl)-1-butanol <=> UDP + 4-(Methylnitrosamino)-1-(3-pyridyl)-1-butanol glucuronide in the cytosol. R09426 (EC 2.4.1.17), no gene assigned.
- H+ + UDPglucuronate + 4-(Methylnitrosamino)-1-(3-pyridyl)-1-butanol <=> UDP + NNAL-N-glucuronide in the cytosol. R09427 (EC 2.4.1.17), no gene assigned.
- H2O + NAD + 3-Butyn-1-al <=> 2 H+ + NADH + 3-Butynoate in the cytosol. 3-Butyn-1-al:NAD+ oxidoreductase (EC 1.2.1.3, 1.1.1.70), encoded by NC_022997_1_1481145_1479736 or NC_022997_1_2173845_2172439 or NC_022997_1_2432371_2430950 or NC_022997_1_2652127_2653641.

Genes: NC_022997_1_1481187_1479733, NC_022997_1_2173854_2172439, NC_022997_1_2432371_2430950, NC_022997_1_2652127_2653641, NC_022997_1_1481145_1479736, NC_022997_1_2173845_2172439, NC_022997_1_3631641_3630841, NC_022997_1_1481139_1479727

Subsystem: serotonin degradation